One subsystem of Path2Models BMID000000142670, a genome-scale metabolic model of Blattabacterium sp. (Blaberus giganteus): 6 reactions and 11 genes.
The model assigns no subsystems; reactions are grouped by the KEGG pathway of their KEGG reaction, so a group may be only a fragment of its pathway. Arrows are two-way because the pipeline did not curate directions.

reaction | equation | compartment | EC | gene rule | PMID
Succinate-semialdehyde:NAD+ oxidoreductase | 2 H(+) + NADH(2-) + succinate(2-) <=> 4-oxobutanoate + H2O + NAD(+) | intracellular | 1.2.1.16, 1.2.1.24 | BGIGA_510 | -
Succinate-semialdehyde:NADP+ oxidoreductase | 2 H(+) + succinate(2-) + NADPH <=> 4-oxobutanoate + H2O + NADP(+) | intracellular | 1.2.1.16, 1.2.1.79 | BGIGA_510 | -
Succinate:ubiquinone oxidoreductase | succinate(2-) + Ubiquinone <=> Ubiquinol + fumarate(2-) | intracellular | 1.3.5.1 | BGIGA_473 or BGIGA_474 or BGIGA_475 | -
pyruvate:pyruvate acetaldehydetransferase (decarboxylating) | H(+) + 2 pyruvate <=> CO(2) + 2-acetyllactate | intracellular | 2.2.1.6, 4.1.3.18 | BGIGA_083 or BGIGA_084 | -
pyruvate:ferredoxin 2-oxidoreductase (CoA-acetylating) | H(+) + CO(2) + reduced ferredoxin + acetyl-CoA(4-) <=> CoA + oxidized ferredoxin + pyruvate | intracellular | 1.2.7.-, 1.2.7.1 | BGIGA_190 or BGIGA_412 or BGIGA_479 or BGIGA_527 or BGIGA_528 | -
Acetyl-CoA:formate C-acetyltransferase | CoA + pyruvate <=> acetyl-CoA(4-) + formate | intracellular | 1.97.1.4, 2.3.1.54 | BGIGA_190 or BGIGA_412 or BGIGA_479 or BGIGA_527 or BGIGA_528 | -

Genes: BGIGA_510, BGIGA_083, BGIGA_084, BGIGA_190, BGIGA_412, BGIGA_479, BGIGA_527, BGIGA_528, BGIGA_473, BGIGA_474, BGIGA_475

Subsystem: Butanoate metabolism